MetaCyc:mevalonate pathway I (eukaryotes and bacteria) in an organism or community that the file does not name
Subsystem of Model Exported from COBRA Toolbox (emilpaulitz/PCM), a genome-scale metabolic model of an organism or community that the file does not name. It holds 4 reactions and 2 genes.

1. isopentenyl-diphosphate Delta3-Delta2-isomerase (R01123_EXP_1), EC 5.3.3.2
   [PR0101] Isopentenyl_diphosphate + 0.000255203 prot_G00670 => Dimethylallyl_diphosphate  (chloroplast)
   Genes: ATTul_0_3G11840

2. isopentenyl-diphosphate Delta3-Delta2-isomerase (reversible) (R01123_REV_EXP_1), EC 5.3.3.2
   Dimethylallyl_diphosphate + 0.000255203 prot_G00670 => [PR0101] Isopentenyl_diphosphate  (chloroplast)
   Genes: ATTul_0_3G11840

3. isopentenyl-diphosphate Delta3-Delta2-isomerase (R01123_EXP_2), EC 5.3.3.2
   [PR0101] Isopentenyl_diphosphate + 0.000257832 prot_G01262 => Dimethylallyl_diphosphate  (chloroplast)
   Genes: ATTul_0_5G24010

4. isopentenyl-diphosphate Delta3-Delta2-isomerase (reversible) (R01123_REV_EXP_2), EC 5.3.3.2
   Dimethylallyl_diphosphate + 0.000257832 prot_G01262 => [PR0101] Isopentenyl_diphosphate  (chloroplast)
   Genes: ATTul_0_5G24010